Fatty acid metabolism - Halomonas beimenensis
KEGG pathway hbe01212
Organism: Halomonas beimenensis (Prokaryotes > Bacteria > other Gammaproteobacteria > Halomonas)
The steps and any description are KEGG's general ones. This genome's genes are matched to them by orthology.
Class: Pathway map

Fatty acid biosynthesis, elongation (module M00083, complete in this genome)
(1) Acetyl-[acyl-carrier protein] + Malonyl-[acyl-carrier protein] => Acetoacetyl-[acp]. Acetyl-[acyl-carrier protein] + Malonyl-[acyl-carrier protein] <=> Acetoacetyl-[acp] + CO2 + Acyl-carrier protein (R04355, EC 2.3.1.179, 2.3.1.41). Catalysed by 3-oxoacyl-[acyl-carrier-protein] synthase I: fabB (BEI_3404); 3-oxoacyl-[acyl-carrier-protein] synthase II: fabF (BEI_1250).
(2) Acetoacetyl-[acp] => (3R)-3-Hydroxybutanoyl-[acyl-carrier protein]. (3R)-3-Hydroxybutanoyl-[acyl-carrier protein] + NADP+ <=> Acetoacetyl-[acp] + NADPH + H+ (R04533, EC 1.1.1.100). Catalysed by 3-oxoacyl-[acyl-carrier protein] reductase: fabG1 (BEI_1248), fabG2 (BEI_1496).
(3) (3R)-3-Hydroxybutanoyl-[acyl-carrier protein] => But-2-enoyl-[acyl-carrier protein]. (3R)-3-Hydroxybutanoyl-[acyl-carrier protein] <=> But-2-enoyl-[acyl-carrier protein] + H2O (R04428, EC 4.2.1.59). Catalysed by 3-hydroxyacyl-[acyl-carrier protein] dehydratase / trans-2-decenoyl-[acyl-carrier protein] isomerase: fabA (BEI_3403); 3-hydroxyacyl-[acyl-carrier-protein] dehydratase: fabZ (BEI_3207).
(4) But-2-enoyl-[acyl-carrier protein] => Butyryl-[acp]. Butyryl-[acp] + NAD+ <=> But-2-enoyl-[acyl-carrier protein] + NADH + H+ (R04429, EC 1.3.1.9). Catalysed by enoyl-[acyl-carrier protein] reductase / trans-2-enoyl-CoA reductase (NAD+): fabV (BEI_0481).
(5) Butyryl-[acp] + Malonyl-[acyl-carrier protein] => 3-Oxohexanoyl-[acp]. Butyryl-[acp] + Malonyl-[acyl-carrier protein] <=> 3-Oxohexanoyl-[acp] + CO2 + Acyl-carrier protein (R04952, EC 2.3.1.179, 2.3.1.41). Catalysed by 3-oxoacyl-[acyl-carrier-protein] synthase I: fabB; 3-oxoacyl-[acyl-carrier-protein] synthase II: fabF.
(6) 3-Oxohexanoyl-[acp] => (3R)-3-Hydroxyhexanoyl-[acyl-carrier protein]. (3R)-3-Hydroxyhexanoyl-[acyl-carrier protein] + NADP+ <=> 3-Oxohexanoyl-[acp] + NADPH + H+ (R04953, EC 1.1.1.100). Catalysed by 3-oxoacyl-[acyl-carrier protein] reductase: fabG1, fabG2.
(7) (3R)-3-Hydroxyhexanoyl-[acyl-carrier protein] => trans-Hex-2-enoyl-[acp]. (3R)-3-Hydroxyhexanoyl-[acyl-carrier protein] <=> trans-Hex-2-enoyl-[acp] + H2O (R04954, EC 4.2.1.59). Catalysed by 3-hydroxyacyl-[acyl-carrier protein] dehydratase / trans-2-decenoyl-[acyl-carrier protein] isomerase: fabA; 3-hydroxyacyl-[acyl-carrier-protein] dehydratase: fabZ.
(8) trans-Hex-2-enoyl-[acp] => Hexanoyl-[acp]. Hexanoyl-[acp] + NAD+ <=> trans-Hex-2-enoyl-[acp] + NADH + H+ (R04955, EC 1.3.1.9). Catalysed by enoyl-[acyl-carrier protein] reductase / trans-2-enoyl-CoA reductase (NAD+): fabV.
(9) Hexanoyl-[acp] + Malonyl-[acyl-carrier protein] => 3-Oxooctanoyl-[acp]. Hexanoyl-[acp] + Malonyl-[acyl-carrier protein] <=> 3-Oxooctanoyl-[acp] + CO2 + Acyl-carrier protein (R04957, EC 2.3.1.179, 2.3.1.41). Catalysed by 3-oxoacyl-[acyl-carrier-protein] synthase I: fabB; 3-oxoacyl-[acyl-carrier-protein] synthase II: fabF.
(10) 3-Oxooctanoyl-[acp] => (3R)-3-Hydroxyoctanoyl-[acyl-carrier protein]. (3R)-3-Hydroxyoctanoyl-[acyl-carrier protein] + NADP+ <=> 3-Oxooctanoyl-[acp] + NADPH + H+ (R04536, EC 1.1.1.100). Catalysed by 3-oxoacyl-[acyl-carrier protein] reductase: fabG1, fabG2.
(11) (3R)-3-Hydroxyoctanoyl-[acyl-carrier protein] => trans-Oct-2-enoyl-[acp]. (3R)-3-Hydroxyoctanoyl-[acyl-carrier protein] <=> trans-Oct-2-enoyl-[acp] + H2O (R04537, EC 4.2.1.59). Catalysed by 3-hydroxyacyl-[acyl-carrier protein] dehydratase / trans-2-decenoyl-[acyl-carrier protein] isomerase: fabA; 3-hydroxyacyl-[acyl-carrier-protein] dehydratase: fabZ.
(12) trans-Oct-2-enoyl-[acp] => Octanoyl-[acp]. Octanoyl-[acp] + NAD+ <=> trans-Oct-2-enoyl-[acp] + NADH + H+ (R04958, EC 1.3.1.9). Catalysed by enoyl-[acyl-carrier protein] reductase / trans-2-enoyl-CoA reductase (NAD+): fabV.
(13) Octanoyl-[acp] + Malonyl-[acyl-carrier protein] => 3-Oxodecanoyl-[acp]. Octanoyl-[acp] + Malonyl-[acyl-carrier protein] <=> 3-Oxodecanoyl-[acp] + CO2 + Acyl-carrier protein (R04960, EC 2.3.1.179, 2.3.1.41). Catalysed by 3-oxoacyl-[acyl-carrier-protein] synthase I: fabB; 3-oxoacyl-[acyl-carrier-protein] synthase II: fabF.
(14) 3-Oxodecanoyl-[acp] => (3R)-3-Hydroxydecanoyl-[acyl-carrier protein]. (3R)-3-Hydroxydecanoyl-[acyl-carrier protein] + NADP+ <=> 3-Oxodecanoyl-[acp] + NADPH (R04534, EC 1.1.1.100). Catalysed by 3-oxoacyl-[acyl-carrier protein] reductase: fabG1, fabG2.
(15) (3R)-3-Hydroxydecanoyl-[acyl-carrier protein] => trans-Dec-2-enoyl-[acp]. (3R)-3-Hydroxydecanoyl-[acyl-carrier protein] <=> trans-Dec-2-enoyl-[acp] + H2O (R04535, EC 4.2.1.59). Catalysed by 3-hydroxyacyl-[acyl-carrier protein] dehydratase / trans-2-decenoyl-[acyl-carrier protein] isomerase: fabA; 3-hydroxyacyl-[acyl-carrier-protein] dehydratase: fabZ.
(16) trans-Dec-2-enoyl-[acp] => Decanoyl-[acp]. Decanoyl-[acp] + NAD+ <=> trans-Dec-2-enoyl-[acp] + NADH + H+ (R04961, EC 1.3.1.9). Catalysed by enoyl-[acyl-carrier protein] reductase / trans-2-enoyl-CoA reductase (NAD+): fabV.
(17) Decanoyl-[acp] + Malonyl-[acyl-carrier protein] => 3-Oxododecanoyl-[acp]. Decanoyl-[acp] + Malonyl-[acyl-carrier protein] <=> 3-Oxododecanoyl-[acp] + CO2 + Acyl-carrier protein (R04963, EC 2.3.1.179, 2.3.1.41). Catalysed by 3-oxoacyl-[acyl-carrier-protein] synthase I: fabB; 3-oxoacyl-[acyl-carrier-protein] synthase II: fabF.
(18) 3-Oxododecanoyl-[acp] => (3R)-3-Hydroxydodecanoyl-[acyl-carrier protein]. (3R)-3-Hydroxydodecanoyl-[acyl-carrier protein] + NADP+ <=> 3-Oxododecanoyl-[acp] + NADPH + H+ (R04964, EC 1.1.1.100). Catalysed by 3-oxoacyl-[acyl-carrier protein] reductase: fabG1, fabG2.
(19) (3R)-3-Hydroxydodecanoyl-[acyl-carrier protein] => trans-Dodec-2-enoyl-[acp]. (3R)-3-Hydroxydodecanoyl-[acyl-carrier protein] <=> trans-Dodec-2-enoyl-[acp] + H2O (R04965, EC 4.2.1.59). Catalysed by 3-hydroxyacyl-[acyl-carrier protein] dehydratase / trans-2-decenoyl-[acyl-carrier protein] isomerase: fabA; 3-hydroxyacyl-[acyl-carrier-protein] dehydratase: fabZ.
(20) trans-Dodec-2-enoyl-[acp] => Dodecanoyl-[acyl-carrier protein]. Dodecanoyl-[acyl-carrier protein] + NAD+ <=> trans-Dodec-2-enoyl-[acp] + NADH + H+ (R04724, EC 1.3.1.9). Catalysed by enoyl-[acyl-carrier protein] reductase / trans-2-enoyl-CoA reductase (NAD+): fabV.
(21) Dodecanoyl-[acyl-carrier protein] + Malonyl-[acyl-carrier protein] => 3-Oxotetradecanoyl-[acp]. Dodecanoyl-[acyl-carrier protein] + Malonyl-[acyl-carrier protein] <=> 3-Oxotetradecanoyl-[acp] + CO2 + Acyl-carrier protein (R04726, EC 2.3.1.179, 2.3.1.41). Catalysed by 3-oxoacyl-[acyl-carrier-protein] synthase I: fabB; 3-oxoacyl-[acyl-carrier-protein] synthase II: fabF.
(22) 3-Oxotetradecanoyl-[acp] => (3R)-3-Hydroxytetradecanoyl-[acyl-carrier protein]. (3R)-3-Hydroxytetradecanoyl-[acyl-carrier protein] + NADP+ <=> 3-Oxotetradecanoyl-[acp] + NADPH + H+ (R04566, EC 1.1.1.100). Catalysed by 3-oxoacyl-[acyl-carrier protein] reductase: fabG1, fabG2.
(23) (3R)-3-Hydroxytetradecanoyl-[acyl-carrier protein] => trans-Tetradec-2-enoyl-[acp]. (3R)-3-Hydroxytetradecanoyl-[acyl-carrier protein] <=> trans-Tetradec-2-enoyl-[acp] + H2O (R04568, EC 4.2.1.59). Catalysed by 3-hydroxyacyl-[acyl-carrier protein] dehydratase / trans-2-decenoyl-[acyl-carrier protein] isomerase: fabA; 3-hydroxyacyl-[acyl-carrier-protein] dehydratase: fabZ.
(24) trans-Tetradec-2-enoyl-[acp] => Tetradecanoyl-[acp]. Tetradecanoyl-[acp] + NAD+ <=> trans-Tetradec-2-enoyl-[acp] + NADH + H+ (R04966, EC 1.3.1.9). Catalysed by enoyl-[acyl-carrier protein] reductase / trans-2-enoyl-CoA reductase (NAD+): fabV.
(25) Tetradecanoyl-[acp] + Malonyl-[acyl-carrier protein] => 3-Oxohexadecanoyl-[acp]. Tetradecanoyl-[acp] + Malonyl-[acyl-carrier protein] <=> 3-Oxohexadecanoyl-[acp] + CO2 + Acyl-carrier protein (R04968, EC 2.3.1.179, 2.3.1.41). Catalysed by 3-oxoacyl-[acyl-carrier-protein] synthase I: fabB; 3-oxoacyl-[acyl-carrier-protein] synthase II: fabF.
(26) 3-Oxohexadecanoyl-[acp] => (3R)-3-Hydroxypalmitoyl-[acyl-carrier protein]. (3R)-3-Hydroxypalmitoyl-[acyl-carrier protein] + NADP+ <=> 3-Oxohexadecanoyl-[acp] + NADPH + H+ (R04543, EC 1.1.1.100). Catalysed by 3-oxoacyl-[acyl-carrier protein] reductase: fabG1, fabG2.
(27) (3R)-3-Hydroxypalmitoyl-[acyl-carrier protein] => trans-Hexadec-2-enoyl-[acp]. (3R)-3-Hydroxypalmitoyl-[acyl-carrier protein] <=> trans-Hexadec-2-enoyl-[acp] + H2O (R04544, EC 4.2.1.59). Catalysed by 3-hydroxyacyl-[acyl-carrier protein] dehydratase / trans-2-decenoyl-[acyl-carrier protein] isomerase: fabA; 3-hydroxyacyl-[acyl-carrier-protein] dehydratase: fabZ.
(28) trans-Hexadec-2-enoyl-[acp] => Hexadecanoyl-[acp]. Hexadecanoyl-[acp] + NAD+ <=> trans-Hexadec-2-enoyl-[acp] + NADH + H+ (R04969, EC 1.3.1.9). Catalysed by enoyl-[acyl-carrier protein] reductase / trans-2-enoyl-CoA reductase (NAD+): fabV.

beta-Oxidation (module M00087, complete in this genome)
(1) Palmitoyl-CoA => trans-Hexadec-2-enoyl-CoA. Palmitoyl-CoA + FAD <=> trans-Hexadec-2-enoyl-CoA + FADH2 (R01279, EC 1.3.99.-). Catalysed by acyl-CoA dehydrogenase: fadE (BEI_1082).
(2) trans-Hexadec-2-enoyl-CoA <=> (S)-3-Hydroxyhexadecanoyl-CoA. (S)-3-Hydroxyhexadecanoyl-CoA <=> trans-Hexadec-2-enoyl-CoA + H2O (R04738, EC 4.2.1.17). Catalysed by 3-hydroxyacyl-CoA dehydrogenase / enoyl-CoA hydratase / 3-hydroxybutyryl-CoA epimerase / enoyl-CoA isomerase: fadB (BEI_0923).
(3) (S)-3-Hydroxyhexadecanoyl-CoA <=> 3-Oxopalmitoyl-CoA. (S)-3-Hydroxyhexadecanoyl-CoA + NAD+ <=> 3-Oxopalmitoyl-CoA + NADH + H+ (R04737, EC 1.1.1.35). Catalysed by 3-hydroxyacyl-CoA dehydrogenase / enoyl-CoA hydratase / 3-hydroxybutyryl-CoA epimerase / enoyl-CoA isomerase: fadB.
(4) 3-Oxopalmitoyl-CoA <=> Tetradecanoyl-CoA + Acetyl-CoA. Tetradecanoyl-CoA + Acetyl-CoA <=> CoA + 3-Oxopalmitoyl-CoA (R03991, EC 2.3.1.16). Catalysed by acetyl-CoA acyltransferase: fadA (BEI_0924), BEI_2299.
(5) Tetradecanoyl-CoA => trans-Tetradec-2-enoyl-CoA. Tetradecanoyl-CoA + FAD <=> trans-Tetradec-2-enoyl-CoA + FADH2 (R03990, EC 1.3.99.-). Catalysed by acyl-CoA dehydrogenase: fadE.
(6) trans-Tetradec-2-enoyl-CoA <=> (S)-3-Hydroxytetradecanoyl-CoA. (S)-3-Hydroxytetradecanoyl-CoA <=> trans-Tetradec-2-enoyl-CoA + H2O (R04740, EC 4.2.1.17). Catalysed by 3-hydroxyacyl-CoA dehydrogenase / enoyl-CoA hydratase / 3-hydroxybutyryl-CoA epimerase / enoyl-CoA isomerase: fadB.
(7) (S)-3-Hydroxytetradecanoyl-CoA <=> 3-Oxotetradecanoyl-CoA. (S)-3-Hydroxytetradecanoyl-CoA + NAD+ <=> 3-Oxotetradecanoyl-CoA + NADH (R04739, EC 1.1.1.35). Catalysed by 3-hydroxyacyl-CoA dehydrogenase / enoyl-CoA hydratase / 3-hydroxybutyryl-CoA epimerase / enoyl-CoA isomerase: fadB.
(8) 3-Oxotetradecanoyl-CoA <=> Lauroyl-CoA + Acetyl-CoA. Lauroyl-CoA + Acetyl-CoA <=> CoA + 3-Oxotetradecanoyl-CoA (R03858, EC 2.3.1.16). Catalysed by acetyl-CoA acyltransferase: fadA, BEI_2299.
(9) Lauroyl-CoA => 2-trans-Dodecenoyl-CoA. Lauroyl-CoA + FAD <=> 2-trans-Dodecenoyl-CoA + FADH2 (R03857, EC 1.3.99.-). Catalysed by acyl-CoA dehydrogenase: fadE.
(10) 2-trans-Dodecenoyl-CoA <=> (S)-3-Hydroxydodecanoyl-CoA. (S)-3-Hydroxydodecanoyl-CoA <=> 2-trans-Dodecenoyl-CoA + H2O (R04170, EC 4.2.1.17). Catalysed by 3-hydroxyacyl-CoA dehydrogenase / enoyl-CoA hydratase / 3-hydroxybutyryl-CoA epimerase / enoyl-CoA isomerase: fadB.
(11) (S)-3-Hydroxydodecanoyl-CoA <=> 3-Oxododecanoyl-CoA. (S)-3-Hydroxydodecanoyl-CoA + NAD+ <=> 3-Oxododecanoyl-CoA + NADH + H+ (R04741, EC 1.1.1.35). Catalysed by 3-hydroxyacyl-CoA dehydrogenase / enoyl-CoA hydratase / 3-hydroxybutyryl-CoA epimerase / enoyl-CoA isomerase: fadB.
(12) 3-Oxododecanoyl-CoA <=> Decanoyl-CoA + Acetyl-CoA. Decanoyl-CoA + Acetyl-CoA <=> CoA + 3-Oxododecanoyl-CoA (R04742, EC 2.3.1.16). Catalysed by acetyl-CoA acyltransferase: fadA, BEI_2299.
(13) Decanoyl-CoA => trans-Dec-2-enoyl-CoA. Decanoyl-CoA + FAD <=> trans-Dec-2-enoyl-CoA + FADH2 (R04754, EC 1.3.99.-). Catalysed by acyl-CoA dehydrogenase: fadE.
(14) trans-Dec-2-enoyl-CoA <=> (S)-Hydroxydecanoyl-CoA. (S)-Hydroxydecanoyl-CoA <=> trans-Dec-2-enoyl-CoA + H2O (R04744, EC 4.2.1.17). Catalysed by 3-hydroxyacyl-CoA dehydrogenase / enoyl-CoA hydratase / 3-hydroxybutyryl-CoA epimerase / enoyl-CoA isomerase: fadB.
(15) (S)-Hydroxydecanoyl-CoA <=> 3-Oxodecanoyl-CoA. Reaction R04743. No gene is listed for this step.
(16) 3-Oxodecanoyl-CoA <=> Octanoyl-CoA + Acetyl-CoA. Octanoyl-CoA + Acetyl-CoA <=> CoA + 3-Oxodecanoyl-CoA (R03778, EC 2.3.1.16). Catalysed by acetyl-CoA acyltransferase: fadA, BEI_2299.
(17) Octanoyl-CoA => trans-Oct-2-enoyl-CoA. Octanoyl-CoA + FAD <=> trans-Oct-2-enoyl-CoA + FADH2 (R03777, EC 1.3.99.-). Catalysed by acyl-CoA dehydrogenase: fadE.
(18) trans-Oct-2-enoyl-CoA <=> (S)-3-Hydroxyoctanoyl-CoA. (S)-3-Hydroxyoctanoyl-CoA <=> trans-Oct-2-enoyl-CoA + H2O (R04746, EC 4.2.1.17). Catalysed by 3-hydroxyacyl-CoA dehydrogenase / enoyl-CoA hydratase / 3-hydroxybutyryl-CoA epimerase / enoyl-CoA isomerase: fadB.
(19) (S)-3-Hydroxyoctanoyl-CoA <=> 3-Oxooctanoyl-CoA. (S)-3-Hydroxyoctanoyl-CoA + NAD+ <=> 3-Oxooctanoyl-CoA + NADH + H+ (R04745, EC 1.1.1.35). Catalysed by 3-hydroxyacyl-CoA dehydrogenase / enoyl-CoA hydratase / 3-hydroxybutyryl-CoA epimerase / enoyl-CoA isomerase: fadB.
(20) 3-Oxooctanoyl-CoA <=> Hexanoyl-CoA + Acetyl-CoA. Hexanoyl-CoA + Acetyl-CoA <=> CoA + 3-Oxooctanoyl-CoA (R04747, EC 2.3.1.16). Catalysed by acetyl-CoA acyltransferase: fadA, BEI_2299.
(21) Hexanoyl-CoA => trans-Hex-2-enoyl-CoA. Hexanoyl-CoA + FAD <=> trans-Hex-2-enoyl-CoA + FADH2 (R04751, EC 1.3.99.-). Catalysed by acyl-CoA dehydrogenase: fadE.
(22) trans-Hex-2-enoyl-CoA <=> (S)-Hydroxyhexanoyl-CoA. (S)-Hydroxyhexanoyl-CoA <=> trans-Hex-2-enoyl-CoA + H2O (R04749, EC 4.2.1.17). Catalysed by 3-hydroxyacyl-CoA dehydrogenase / enoyl-CoA hydratase / 3-hydroxybutyryl-CoA epimerase / enoyl-CoA isomerase: fadB.
(23) (S)-Hydroxyhexanoyl-CoA <=> 3-Oxohexanoyl-CoA. (S)-Hydroxyhexanoyl-CoA + NAD+ <=> 3-Oxohexanoyl-CoA + NADH + H+ (R04748, EC 1.1.1.35). Catalysed by 3-hydroxyacyl-CoA dehydrogenase / enoyl-CoA hydratase / 3-hydroxybutyryl-CoA epimerase / enoyl-CoA isomerase: fadB.
(24) 3-Oxohexanoyl-CoA <=> Butanoyl-CoA + Acetyl-CoA. Acetyl-CoA + Butanoyl-CoA <=> CoA + 3-Oxohexanoyl-CoA (R01177, EC 2.3.1.16, 2.3.1.9). Catalysed by acetyl-CoA C-acetyltransferase: BEI_0190, BEI_2253, BEI_2281; acetyl-CoA acyltransferase: fadA, BEI_2299.
(25) Butanoyl-CoA <=> Crotonoyl-CoA. Butanoyl-CoA + FAD <=> FADH2 + Crotonoyl-CoA (R01175, EC 1.3.99.-). Catalysed by acyl-CoA dehydrogenase: fadE.
(26) Crotonoyl-CoA <=> (S)-3-Hydroxybutanoyl-CoA. (S)-3-Hydroxybutanoyl-CoA <=> Crotonoyl-CoA + H2O (R03026, EC 4.2.1.17). Catalysed by 3-hydroxyacyl-CoA dehydrogenase / enoyl-CoA hydratase / 3-hydroxybutyryl-CoA epimerase / enoyl-CoA isomerase: fadB.
(27) (S)-3-Hydroxybutanoyl-CoA <=> Acetoacetyl-CoA. (S)-3-Hydroxybutanoyl-CoA + NAD+ <=> Acetoacetyl-CoA + NADH + H+ (R01975, EC 1.1.1.35). Catalysed by 3-hydroxyacyl-CoA dehydrogenase / enoyl-CoA hydratase / 3-hydroxybutyryl-CoA epimerase / enoyl-CoA isomerase: fadB.
(28) Acetoacetyl-CoA <=> Acetyl-CoA. 2 Acetyl-CoA <=> CoA + Acetoacetyl-CoA (R00238, EC 2.3.1.16, 2.3.1.9). Catalysed by acetyl-CoA C-acetyltransferase: BEI_0190, BEI_2253, BEI_2281; acetyl-CoA acyltransferase: fadA, BEI_2299.

Fatty acid biosynthesis, initiation (module M00082, complete in this genome)
(1) Acetyl-CoA => Malonyl-CoA. ATP + Acetyl-CoA + HCO3- <=> ADP + Orthophosphate + Malonyl-CoA (R00742, EC 6.4.1.2). Catalysed by acetyl-CoA carboxylase, biotin carboxylase subunit: accC (BEI_2222); acetyl-CoA carboxylase carboxyl transferase subunit alpha: accA (BEI_3202); acetyl-CoA carboxylase carboxyl transferase subunit beta: accD (BEI_2114); acetyl-CoA carboxylase biotin carboxyl carrier protein: accB (BEI_2221).
(2) Malonyl-CoA => Malonyl-[acyl-carrier protein]. Malonyl-CoA + Acyl-carrier protein <=> CoA + Malonyl-[acyl-carrier protein] (R01626, EC 2.3.1.39). Catalysed by [acyl-carrier-protein] S-malonyltransferase: BEI_0915, fabD (BEI_1247).
(3) From the substrate of step 1: Acetyl-CoA => Acetyl-[acyl-carrier protein]. Reaction R01624. No gene is listed for this step.
(4) Acetyl-[acyl-carrier protein] + Malonyl-[acyl-carrier protein] => Acetoacetyl-[acp]. Reaction R04355 (fabB, fabF), as in step 1 of module M00083.
Alternative to steps 3-4: Acetyl-CoA + Malonyl-[acyl-carrier protein] => Acetoacetyl-[acp]. Acetyl-CoA + Malonyl-[acyl-carrier protein] <=> Acetoacetyl-[acp] + CoA + CO2 (R10707, EC 2.3.1.180). Catalysed by 3-oxoacyl-[acyl-carrier-protein] synthase III: fabH (BEI_0516); acetoacetyl-[acyl-carrier protein] synthase: fabY (BEI_0293).

Further reactions
Hexadecanoic acid => Palmitoyl-CoA. ATP + Hexadecanoic acid + CoA <=> AMP + Palmitoyl-CoA + Diphosphate (R01280, EC 6.2.1.3). Catalysed by long-chain-fatty-acid---CoA ligase: BEI_2274.
Hexadecanoyl-[acp] => 3-Oxostearoyl-[acp]. Hexadecanoyl-[acp] + Malonyl-[acyl-carrier protein] <=> 3-Oxostearoyl-[acp] + Acyl-carrier protein + CO2 (R07762, EC 2.3.1.179, 2.3.1.41). Catalysed by 3-oxoacyl-[acyl-carrier-protein] synthase I: fabB; 3-oxoacyl-[acyl-carrier-protein] synthase II: fabF.
3-Oxostearoyl-[acp] => (3R)-3-Hydroxyoctadecanoyl-[acyl-carrier protein]. 3-Oxostearoyl-[acp] + NADPH + H+ <=> (3R)-3-Hydroxyoctadecanoyl-[acyl-carrier protein] + NADP+ (R07763, EC 1.1.1.100). Catalysed by 3-oxoacyl-[acyl-carrier protein] reductase: fabG1, fabG2.
(3R)-3-Hydroxyoctadecanoyl-[acyl-carrier protein] => (2E)-Octadecenoyl-[acp]. (3R)-3-Hydroxyoctadecanoyl-[acyl-carrier protein] <=> (2E)-Octadecenoyl-[acp] + H2O (R07764, EC 2.3.1.-, 4.2.1.-). Catalysed by 3-hydroxyacyl-[acyl-carrier-protein] dehydratase: fabZ.

Modules complete in this genome
beta-Oxidation, acyl-CoA synthesis (M00086)
Fatty acid biosynthesis, initiation (M00082)
Fatty acid biosynthesis, elongation (M00083)
beta-Oxidation (M00087)
